One subsystem of AGORA2 Escherichia coli KTE9, a genome-scale metabolic model of Escherichia coli KTE9, version 2.01: 30 reactions and 33 genes.

1. 3-deoxy-D-manno-octulosonic-acid 8-phosphate synthease, reversible, EC 2.5.1.55
   D-Arabinose 5-phosphate + Water + Phosphoenolpyruvate ⇌ 3-Deoxy-D-manno-octulosonate 8-phosphate + hydrogenphosphate  (cytosol)
   Genes: WCK_RS13495

2. 3-deoxy-manno-octulosonate-8-phosphatase, EC 3.1.3.45
   Water + 3-Deoxy-D-manno-octulosonate 8-phosphate → 3-Deoxy-D-manno-2-octulosonate + hydrogenphosphate  (cytosol)
   Genes: WCK_RS03115 or WP_000030006.1

3. 3-deoxy-manno-octulosonate cytidylyltransferase, EC 2.7.7.38
   CTP + 3-Deoxy-D-manno-2-octulosonate → CMP-3-deoxy-D-manno-octulosonate + Diphosphate  (cytosol)
   Genes: (WP_001578099.1 or WCK_RS04340 or WP_001578967.1 or WCK_RS14780) or (WCK_RS12370 or WCK_RS18585 or WP_000922446.1)

4. 3-deoxy-D-manno-octulosonic acid transferase, EC 2.4.99.13
   CMP-3-deoxy-D-manno-octulosonate + KDO-lipid IV(A) ⇌ CMP + proton + KDO(2)-lipid IV(A)  (cytosol)

5. Endotoxin Synthesis (lauroyl transferase), EC 2.3.1.-
   Dodecanoyl-ACP (n-C12:0ACP) + KDO(2)-lipid IV(A) → acyl carrier protein + KDO(2)-lipid IV(A) with laurate  (cytosol)
   Genes: WCK_RS09920 or WP_001578151.1 or WCK_RS07375 or WCK_RS14210

6. Endotoxin Synthesis (myristoyl transferase), EC 2.3.1.-
   KDO(2)-lipid IV(A) with laurate + Myristoyl-ACP (n-C14:0ACP) → acyl carrier protein + KDO(2)-lipid (A)  (cytosol)

7. heptosyltransferase I (LPS core synthesis), EC 2.4.1.-
   ADP-L-glycero-D-manno-heptose + KDO(2)-lipid (A) → ADP + proton + heptosyl-kdo2-lipidA  (cytosol)
   Genes: WCK_RS00965

8. heptosyltransferase II (LPS core synthesis), EC 2.4.1.-
   ADP-L-glycero-D-manno-heptose + heptosyl-kdo2-lipidA → ADP + proton + heptosyl-heptosyl-kdo2-lipidA  (cytosol)
   Genes: WCK_RS00970

9. LPS heptose kinase I (LPS core synthesis), EC 2.7.1.166
   ATP + heptosyl-heptosyl-kdo2-lipidA → ADP + proton + phospho-heptosyl-heptosyl-kdo2-lipidA  (cytosol)
   Genes: WCK_RS00930

10. heptosyltransferase III (LPS core synthesis), EC 2.4.1.-
   ADP-L-glycero-D-manno-heptose + phospho-heptosyl-heptosyl-kdo2-lipidA → ADP + proton + heptosyl-phospho-heptosyl-heptosyl-kdo2-lipidA  (cytosol)
   Genes: WCK_RS00920

11. LPS heptose kinase II (LPS core synthesis), EC 2.7.1.167
   ATP + heptosyl-phospho-heptosyl-heptosyl-kdo2-lipidA → ADP + proton + phospho-heptosyl-phospho-heptosyl-heptosyl-kdo2-lipidA  (cytosol)
   Genes: WCK_RS00945

12. 3-deoxy-D-manno-octulosonic acid transferase III (LPS core biosynthesis), EC 2.4.99.12
   CMP-3-deoxy-D-manno-octulosonate + phospho-heptosyl-phospho-heptosyl-heptosyl-kdo2-lipidA → CMP + proton + kdo-phospho-heptosyl-phospho-heptosyl-heptosyl-kdo2-lipidA  (cytosol)

13. rhamnosyltransferase I (LPS core biosynthesis), EC 2.4.1.-
   dTDP-L-rhamnose + kdo-phospho-heptosyl-phospho-heptosyl-heptosyl-kdo2-lipidA → dTDP + proton + inner core oligosaccharide lipid A (E coli)  (cytosol)

14. glucosyltransferase I (LPS core synthesis), EC 2.4.1.-
   inner core oligosaccharide lipid A (E coli) + UDPglucose → glucosyl-inner core oligosaccharide lipid A + proton + UDP  (cytosol)
   Genes: WCK_RS00925

15. galactosyltransferase I (LPS core synthesis), EC 2.4.1.-
   glucosyl-inner core oligosaccharide lipid A + UDPglucose → galactosyl-glucosyl-inner core oligosaccharide lipid A + proton + UDP  (cytosol)

16. glucosyltransferase II (LPS core synthesis), EC 2.4.1.-
   galactosyl-glucosyl-inner core oligosaccharide lipid A + UDPglucose → glucosyl-galactosyl-glucosyl-inner core oligosaccharide lipid A + proton + UDP  (cytosol)

17. glucosyltransferase III (LPS core synthesis), EC 2.4.1.-
   glucosyl-galactosyl-glucosyl-inner core oligosaccharide lipid A + UDPglucose → glucosyl-glucosyl-galactosyl-glucosyl-inner core oligosaccharide lipid A + proton + UDP  (cytosol)
   Genes: WCK_RS00950

18. heptosyltransferase IV (LPS core synthesis), EC 2.4.1.56
   ADP-L-glycero-D-manno-heptose + glucosyl-glucosyl-galactosyl-glucosyl-inner core oligosaccharide lipid A → ADP + core oligosaccharide lipid A + proton  (cytosol)

19. 3-deoxy-D-manno-octulosonic acid transferase, EC 2.4.99.12
   CMP-3-deoxy-D-manno-octulosonate + 2,3,23-Tetrakis(beta-hydroxymyristoyl)-D-glucosaminyl-1,6-beta-D-glucosamine 1,4-bisphosphate → CMP + proton + KDO-lipid IV(A)  (cytosol)

20. sedoheptulose 7-phosphate isomerase (reversible), EC 5.3.1.-
   Sedoheptulose 7-phosphate ⇌ D-Glycero-D-manno-heptose 7-phosphate  (cytosol)

21. D-glycero-D-manno-heptose 7-phosphate kinase, EC 2.7.1.167, 2.7.7.70
   ATP + D-Glycero-D-manno-heptose 7-phosphate → ADP + D-Glycero-D-manno-heptose 1,7-bisphosphate + proton  (cytosol)

22. D-glycero-D-manno-heptose 1,7-bisphosphate phosphatase, EC 3.1.3.82, 3.1.3.83
   D-Glycero-D-manno-heptose 1,7-bisphosphate + Water → D-Glycero-D-manno-heptose 1-phosphate + hydrogenphosphate  (cytosol)
   Genes: WCK_RS18455 or WP_001309561.1

23. D-glycero-D-manno-hepose 1-phosphate adenyltransferase, EC 2.7.1.167, 2.7.7.70
   ATP + D-Glycero-D-manno-heptose 1-phosphate + proton → ADP-D-glycero-D-manno-heptose + Diphosphate  (cytosol)

24. ADP-D-glycero-D-manno-heptose epimerase, EC 5.1.3.20
   ADP-D-glycero-D-manno-heptose → ADP-L-glycero-D-manno-heptose  (cytosol)
   Genes: WCK_RS00975 or WP_001577635.1

25. dTDP-4-dehydrorhamnose reductase, reversible, EC 1.1.1.133
   dTDP-4-dehydro-6-deoxy-L-mannose(2-) + proton + Nicotinamide adenine dinucleotide phosphate - reduced ⇌ dTDP-L-rhamnose + Nicotinamide adenine dinucleotide phosphate  (cytosol)

26. UDP-3-O-acetylglucosamine deacetylase, EC 3.5.1.108
   Water + UDP-3-O-(3-hydroxytetradecanoyl)-N-acetylglucosamine → Acetate + UDP-3-O-(3-hydroxytetradecanoyl)-D-glucosamine  (cytosol)
   Genes: WCK_RS18955 or WP_000595482.1

27. UDP-3-O-(3-hydroxymyristoyl)glucosamine acyltransferase, EC 2.3.1.191
   (R)-3-Hydroxytetradecanoyl-[acyl-carrier protein] + UDP-3-O-(3-hydroxytetradecanoyl)-D-glucosamine → acyl carrier protein + proton + UDP-2,3-bis(3-hydroxytetradecanoyl)glucosamine  (cytosol)
   Genes: WCK_RS18565

28. Lipid A disaccaride synthase, EC 2.4.1.182
   2,3-Bis(3-hydroxytetradecanoyl)-beta-D-glucosaminyl 1-phosphate + UDP-2,3-bis(3-hydroxytetradecanoyl)glucosamine → proton + Lipid A Disaccharide + UDP  (cytosol)
   Genes: WCK_RS18550 or WP_000139675.1

29. Tetraacyldisaccharide 4kinase, EC 2.7.1.130
   ATP + Lipid A Disaccharide → ADP + proton + 2,3,23-Tetrakis(beta-hydroxymyristoyl)-D-glucosaminyl-1,6-beta-D-glucosamine 1,4-bisphosphate  (cytosol)
   Genes: WCK_RS14795 or WP_001578093.1

30. UDP-sugar hydrolase, EC 3.6.1.45
   Water + UDP-2,3-bis(3-hydroxytetradecanoyl)glucosamine → 2 proton + 2,3-Bis(3-hydroxytetradecanoyl)-beta-D-glucosaminyl 1-phosphate + UMP  (cytosol)
   Genes: WCK_RS16860

Genes: WCK_RS00975, WP_001577635.1, WCK_RS09920, WP_001578151.1, WCK_RS07375, WCK_RS14210, WCK_RS00925, WCK_RS00950, WCK_RS18455, WP_001309561.1, WCK_RS00930, WCK_RS00945, WCK_RS00965, WCK_RS00970, WCK_RS00920, WP_001578099.1, WCK_RS04340, WP_001578967.1, WCK_RS14780, WCK_RS12370, WCK_RS18585, WP_000922446.1, WCK_RS03115, WP_000030006.1, WCK_RS13495, WCK_RS18550, WP_000139675.1, WCK_RS14795, WP_001578093.1, WCK_RS18565, WCK_RS18955, WP_000595482.1, WCK_RS16860

Subsystem: Lipopolysaccharide biosynthesis